One subsystem of filtered-Reactions.tbl (DriesClose/Validation-PaRMMoSaHN), a genome-scale metabolic model of an organism or community that the file does not name: 4 reactions and 3 genes.

1. 1,4-alpha-D-Glucan:orthophosphate alpha-D-glucosyltransferase, EC 2.4.1.1
   Phosphate + Starch → Glucose-1-phosphate + Amylose  (cytosol)
   Genes: MAHDIM_04265

2. glycogen phosphorylase, EC 2.4.1.1
   Phosphate + branching glycogen ⇌ Glucose-1-phosphate + glycogen(n-1)branch  (cytosol)
   Genes: MAHDIM_04265

3. Cyclomaltodextrin dextrin-hydrolase (decyclizing), EC 3.2.1.54, 3.2.1.12, 3.2.1.13
   H2O + Cyclomaltodextrin ⇌ Maltodextrin  (cytosol)
   Genes: MAHDIM_04270 or MAHDIM_09470

4. R06185, EC 2.4.1.1
   Phosphate + Dextrin → Glucose-1-phosphate + Amylose  (cytosol)
   Genes: MAHDIM_04265

Genes: MAHDIM_04265, MAHDIM_04270, MAHDIM_09470

Subsystem: starch degradation III